Amino sugar and nucleotide sugar metabolism in Ligilactobacillus salivarius
Subsystem of Ligilactobacillus_salivarius_MAG_02__testmultiplegenomes.RAST.fbamodel (TheMEMOLab/SalmonMicrobialGenomeAtlas_SMGA), a genome-scale metabolic model of Ligilactobacillus salivarius. It holds 10 reactions and 13 genes.
The model file names no subsystems; reactions are grouped by the subsystem or pathway that their identifiers have in BiGG, VMH, KEGG or MetaCyc, so a group may be only a fragment of its pathway.

1. N acetylmuramate 6 phosphate hydro lyase N acetyl D glucosamine 6 phosphate forming (rxn08044_c0), EC 4.2.1.126
   H2O + MurNAc 6-phosphate ⇌ H+ + D-Lactate + N-Acetyl-D-glucosamine 6-phosphate  (cytosol_0)
   Genes: Ligilactobacillus_salivarius_MAG_02__testmultiplegenomes.RAST.CDS.1681

2. N-Acetyl-D-glucosamine-6-phosphate amidohydrolase (rxn01484_c0), EC 3.5.1.25
   H2O + N-Acetyl-D-glucosamine 6-phosphate ⇌ Acetate + D-Glucosamine phosphate  (cytosol_0)
   Genes: Ligilactobacillus_salivarius_MAG_02__testmultiplegenomes.RAST.CDS.861 or Ligilactobacillus_salivarius_MAG_02__testmultiplegenomes.RAST.CDS.1954 or Ligilactobacillus_salivarius_MAG_02__testmultiplegenomes.RAST.CDS.813

3. D glucosamine 6 phosphate aminohydrolase ketol isomerizing (rxn00552_c0), EC 3.5.99.6
   H2O + D-Glucosamine phosphate → NH3 + D-fructose-6-phosphate  (cytosol_0)
   Genes: Ligilactobacillus_salivarius_MAG_02__testmultiplegenomes.RAST.CDS.862 or Ligilactobacillus_salivarius_MAG_02__testmultiplegenomes.RAST.CDS.1678

4. D-Glucosamine 1-phosphate 1,6-phosphomutase (rxn01485_c0), EC 5.4.2.10
   D-Glucosamine1-phosphate ⇌ D-Glucosamine phosphate  (cytosol_0)
   Genes: Ligilactobacillus_salivarius_MAG_02__testmultiplegenomes.RAST.CDS.1026 or Ligilactobacillus_salivarius_MAG_02__testmultiplegenomes.RAST.CDS.1355

5. UDP-N-acetylmuramate:NADP+ oxidoreductase (rxn02285_c0), EC 1.1.1.158, 1.3.1.98
   NADP + UDP-MurNAc ⇌ NADPH + H+ + UDP-N-acetylglucosamine enolpyruvate  (cytosol_0)
   Genes: Ligilactobacillus_salivarius_MAG_02__testmultiplegenomes.RAST.CDS.1030

6. Acetyl-CoA:D-glucosamine-1-phosphate N-acetyltransferase (rxn03638_c0), EC 2.3.1.157
   Acetyl-CoA + D-Glucosamine1-phosphate → CoA + H+ + N-Acetyl-D-glucosamine1-phosphate  (cytosol_0)
   Genes: Ligilactobacillus_salivarius_MAG_02__testmultiplegenomes.RAST.CDS.1262 and Ligilactobacillus_salivarius_MAG_02__testmultiplegenomes.RAST.CDS.1262

7. UTP:N-acetyl-alpha-D-glucosamine-1-phosphate uridylyltransferase (rxn00293_c0), EC 2.7.7.23
   UTP + N-Acetyl-D-glucosamine1-phosphate → PPi + UDP-N-acetylglucosamine  (cytosol_0)
   Genes: Ligilactobacillus_salivarius_MAG_02__testmultiplegenomes.RAST.CDS.1262 and Ligilactobacillus_salivarius_MAG_02__testmultiplegenomes.RAST.CDS.1262

8. UDP-N-acetyl-D-glucosamine 2-epimerase (rxn00292_c0), EC 3.2.1.183, 5.1.3.14
   H2O + UDP-N-acetylglucosamine → UDP + N-Acetyl-D-mannosamine  (cytosol_0)
   Genes: Ligilactobacillus_salivarius_MAG_02__testmultiplegenomes.RAST.CDS.1760

9. UDP-N-acetyl-D-glucosamine 2-epimerase (rxn00297_c0), EC 5.1.3.14
   UDP-N-acetylglucosamine ⇌ UDP-N-acetyl-D-mannosamine  (cytosol_0)
   Genes: Ligilactobacillus_salivarius_MAG_02__testmultiplegenomes.RAST.CDS.1760

10. Phosphoenolpyruvate UDP N acetyl D glucosamine 1 carboxyvinyl transferase (rxn00461_c0), EC 2.5.1.7
   UDP-N-acetylglucosamine + Phosphoenolpyruvate → Phosphate + UDP-N-acetylglucosamine enolpyruvate  (cytosol_0)
   Genes: Ligilactobacillus_salivarius_MAG_02__testmultiplegenomes.RAST.CDS.1848 or Ligilactobacillus_salivarius_MAG_02__testmultiplegenomes.RAST.CDS.328